Porphyrin and chlorophyll metabolism in Listeria monocytogenes N53-1
Subsystem of Path2Models BMID000000142481, a genome-scale metabolic model of Listeria monocytogenes N53-1. It holds 44 reactions and 32 genes.
The model assigns no subsystems; reactions are grouped by the KEGG pathway of their KEGG reaction, so a group may be only a fragment of its pathway. Arrows are two-way because the pipeline did not curate directions.

1. protoheme IX farnesyltransferase, EC 2.5.1.-
   H2O + heme b + Farnesyl diphosphate <=> diphosphate(3-) + ferroheme o  (intracellular)
   Genes: BN419_2478

2. R07412
   ferroheme o <=> heme a  (intracellular)
   Genes: BN419_2480

3. R05222, EC 2.7.7.62
   H(+) + GTP + adenosylcobinamide phosphate(1-) <=> diphosphate(3-) + adenosylcobinamide-GDP  (intracellular)
   Genes: BN419_1344

4. R05223, EC 2.7.8.26
   H(+) + GMP(3-) + adenosylcobalamin <=> adenosylcobinamide-GDP + alpha-ribazole  (intracellular)
   Genes: BN419_1345

5. L-glutamate:tRNA(Glu) ligase (AMP-forming), EC 6.1.1.17, 6.1.1.24
   ATP + L-glutamate + tRNA(Glu) <=> diphosphate(3-) + AMP + L-glutamyl-tRNA(Glu)  (intracellular)
   Genes: BN419_0269

6. L-glutamate-semialdehyde: NADP+ oxidoreductase(L-glutamyl-tRNA(Glu)-forming), EC 1.2.1.70
   H(+) + NADPH + L-glutamyl-tRNA(Glu) <=> (S)-4-amino-5-oxopentanoic acid zwitterion + NADP(+) + tRNA(Glu)  (intracellular)
   Genes: BN419_1817

7. (S)-4-Amino-5-oxopentanoate 4,5-aminomutase, EC 5.4.3.8
   5-aminolevulinate <=> (S)-4-amino-5-oxopentanoic acid zwitterion  (intracellular)
   Genes: BN419_1813 or BN419_2022

8. protoheme ferro-lyase (protoporphyrin-forming), EC 4.99.1.1
   2 H(+) + heme b <=> Fe(2+) + Protoporphyrin  (intracellular)
   Genes: BN419_2665

9. S-Adenosyl-L-methionine:uroporphyrin-III C-methyltransferase, EC 4.99.1.4
   H(+) + 2 H(+) + siroheme <=> Fe(2+) + sirohydrochlorin  (intracellular)
   Genes: BN419_1338

10. S-Adenosyl-L-methionine:uroporphyrin-III C-methyltransferase, EC 1.3.1.76, 2.1.1.107
   H(+) + NADH(2-) + sirohydrochlorin <=> NAD(+) + dihydrosirohydrochlorin  (intracellular)
   Genes: BN419_1338

11. S-adenosyl-L-methionine:uroporphyrin-III C-methyltransferase, EC 2.1.1.107
   H(+) + 2 S-adenosyl-L-homocysteine + dihydrosirohydrochlorin <=> 2 S-adenosyl-L-methionine + uroporphyrinogen III(8-)  (intracellular)
   Genes: BN419_1408

12. coproporphyrinogen-III:S-adenosyl-L-methionine oxidoreductase(decarboxylating), EC 1.3.99.22
   2 CO(2) + 2 5'-deoxyadenosine + protoporphyrinogen(2-) + 2 L-methionine zwitterion <=> 2 S-adenosyl-L-methionine + coproporphyrinogen III(4-)  (intracellular)
   Genes: BN419_1730

13. S-adenosyl-L-methionine:cobalt-factor-II C20-methyltransferase, EC 2.1.1.151
   H(+) + S-adenosyl-L-homocysteine + cobalt-factor III <=> S-adenosyl-L-methionine + cobalt-sirohydrochlorin  (intracellular)
   Genes: BN419_1410

14. R05809, EC 2.1.1.131
   S-adenosyl-L-homocysteine + cobalt-precorrin 4 <=> S-adenosyl-L-methionine + cobalt-precorrin 3  (intracellular)
   Genes: BN419_1404

15. cobalt-precorrin-4 methyltransferase, EC 2.1.1.133
   H(+) + S-adenosyl-L-homocysteine + cobalt-precorrin 5 <=> S-adenosyl-L-methionine + cobalt-precorrin 4  (intracellular)
   Genes: BN419_1402

16. R07774, EC 2.1.1.-
   CO(2) + S-adenosyl-L-homocysteine + cobalt-precorrin-7 <=> S-adenosyl-L-methionine + cobalt-dihydro-precorrin 6  (intracellular)
   Genes: BN419_1400

17. S-adenosyl-L-methionine:precorrin-7 C15-methyltransferase (C-12-decarboxylating), EC 2.1.1.196
   H(+) + S-adenosyl-L-homocysteine + cobalt-precorrin-8X <=> S-adenosyl-L-methionine + cobalt-precorrin-7  (intracellular)
   Genes: BN419_1401

18. S-adenosyl-L-methionine:precorrin-4 C20-methyltransferase, EC 2.1.1.130
   H(+) + precorrin-3A(7-) + S-adenosyl-L-homocysteine <=> S-adenosyl-L-methionine + dihydrosirohydrochlorin  (intracellular)
   Genes: BN419_1410

19. S-adenosyl-L-methionine:precorrin-3B C17-methyltransferase, EC 2.1.1.131
   2 H(+) + precorrin-4(8-) + S-adenosyl-L-homocysteine <=> precorrin-3B(7-) + S-adenosyl-L-methionine  (intracellular)
   Genes: BN419_1404

20. S-adenosyl-L-methionine:precorrin-4 C11 methyltransferase, EC 2.1.1.133
   H(+) + precorrin-5(8-) + S-adenosyl-L-homocysteine <=> precorrin-4(8-) + S-adenosyl-L-methionine  (intracellular)
   Genes: BN419_1402

21. S-adenosyl-L-methionine:cobalt-precorrin-5B (C1)-methyltransferase, EC 2.1.1.195
   2 H(+) + S-adenosyl-L-homocysteine + cobalt-precorrin-6A <=> S-adenosyl-L-methionine + Cobalt-precorrin 5B  (intracellular)
   Genes: BN419_1399

22. cobalt-precorrin 5A acylhydrolase, EC 3.7.1.12
   H(+) + acetaldehyde + Cobalt-precorrin 5B <=> 2 H(+) + H2O + cobalt-precorrin 5  (intracellular)
   Genes: BN419_1403

23. sirohydrochlorin cobalt-lyase, EC 4.99.1.3
   H(+) + cobalt-sirohydrochlorin <=> Co(2+) + sirohydrochlorin  (intracellular)
   Genes: BN419_1409

24. Uroporphyrinogen-III carboxy-lyase, EC 4.1.1.37
   4 H(+) + uroporphyrinogen III(8-) <=> 4 CO(2) + coproporphyrinogen III(4-)  (intracellular)
   Genes: BN419_2666

25. Uroporphyrinogen I carboxy-lyase, EC 4.1.1.37
   4 H(+) + uroporphyrinogen I <=> 4 CO(2) + coproporphyrinogen I  (intracellular)
   Genes: BN419_2666

26. L-threonine-O-3-phosphate carboxy-lyase, EC 4.1.1.81
   H(+) + O-phosphonato-L-threonine(2-) <=> CO(2) + (R)-1-ammoniopropan-2-yl phosphate(1-)  (intracellular)
   Genes: BN419_1370

27. adenosylcobyric acid:(R)-1-aminopropan-2-yl phosphate ligase, EC 6.3.1.10
   H(+) + ADP + adenosylcobinamide phosphate(1-) + phosphate <=> (R)-1-ammoniopropan-2-yl phosphate(1-) + ATP + adenosylcobyrate  (intracellular)
   Genes: BN419_1396

28. R05225, EC 6.3.5.10
   4 H(+) + 4 ADP + adenosylcobyrate + 4 L-glutamate + 4 phosphate <=> adenosylcob(III)yrinate a,c-diamide + 4 H2O + 4 ATP + 4 L-glutamine zwitterion  (intracellular)
   Genes: BN419_1416

29. R05224, EC 6.3.5.9
   2 H2O + 2 ATP + 2 L-glutamine zwitterion + hydrogenobyrinate <=> 2 H(+) + 2 ADP + 2 L-glutamate + 2 phosphate + hydrogenobyrinate a,c-diamide  (intracellular)
   Genes: BN419_1395

30. cobyrinate:L-glutamine amido-ligase (ADP-forming), EC 6.3.5.11
   2 H(+) + 2 ADP + 2 L-glutamate + 2 phosphate + cob(II)yrinic acid a,c diamide(4-) <=> cob(II)yrinate(6-) + 2 H2O + 2 ATP + 2 L-glutamine zwitterion  (intracellular)
   Genes: BN419_1395

31. R05814, EC 5.4.1.2
   cob(II)yrinate(6-) <=> cobalt-precorrin-8X  (intracellular)
   Genes: BN419_1398

32. adenosylcobyric acid:(R)-1-aminopropan-2-ol ligase (ADP-forming), EC 6.3.1.10
   H(+) + adenosylcobinamide + ADP + phosphate <=> (2R)-2-hydroxypropylammonium + ATP + adenosylcobyrate  (intracellular)
   Genes: BN419_1396

33. adenosylcobinamide amidohydrolase, EC 3.5.1.90
   H2O + adenosylcobinamide <=> (2R)-2-hydroxypropylammonium + adenosylcobyrate  (intracellular)
   Genes: BN419_1396

34. Coproporphyrinogen:oxygen oxidoreductase(decarboxylating), EC 1.3.3.3
   2 H(+) + dioxygen + coproporphyrinogen III(4-) <=> 2 CO(2) + 2 H2O + protoporphyrinogen(2-)  (intracellular)
   Genes: BN419_1730

35. protoporphyrinogen-IX:oxygen oxidoreductase, EC 1.3.3.4
   3 hydrogen peroxide + Protoporphyrin <=> protoporphyrinogen(2-) + 3 dioxygen  (intracellular)
   Genes: BN419_1071

36. protoporphyrinogen IX:menaquinone oxidoreductase, EC 1.3.5.3
   Protoporphyrin + 3 Menaquinol <=> protoporphyrinogen(2-) + 3 Menaquinone  (intracellular)
   Genes: BN419_1071

37. Hydroxymethylbilane hydro-lyase(cyclizing), EC 4.2.1.75
   H2O + uroporphyrinogen III(8-) <=> preuroporphyrinogen(8-)  (intracellular)
   Genes: BN419_1408 or BN419_1815

38. porphobilinogen:(4-[2-carboxyethyl]-3-[carboxymethyl]pyrrol-2-yl)methyltransferase (hydrolysing), EC 2.5.1.61, 4.2.1.24, 4.3.1.8
   H2O + 4 porphobilinogen(1-) <=> 4 NH4(+) + preuroporphyrinogen(8-)  (intracellular)
   Genes: BN419_1816

39. 5-aminolevulinate hydro-lyase (adding 5-aminolevulinate and cyclizing; porphobilinogen-forming), EC 4.2.1.24
   H(+) + 2 H2O + porphobilinogen(1-) <=> 2 5-aminolevulinate  (intracellular)
   Genes: BN419_1814

40. Precorrin 8X 11,12-methylmutase, EC 5.4.1.2
   H(+) + precorrin-8X(7-) <=> hydrogenobyrinate  (intracellular)
   Genes: BN419_1398

41. ATP:cob(I)alamin Co-beta-adenosyltransferase, EC 2.5.1.17
   H(+) + ATP + cob(I)alamin <=> triphosphate(4-) + adenosylcobalamin  (intracellular)
   Genes: BN419_1383

42. ATP:L-threonine O-phosphotransferase, EC 2.7.1.177
   H(+) + O-phosphonato-L-threonine(2-) + ADP <=> L-threonine zwitterion + ATP  (intracellular)
   Genes: BN419_1371

43. R05221, EC 2.7.1.156
   H(+) + ADP + adenosylcobinamide phosphate(1-) <=> ATP + adenosylcobinamide  (intracellular)
   Genes: BN419_1344

44. R06558, EC 2.7.1.156
   H(+) + GTP + adenosylcobinamide <=> H(+) + GDP(2-) + adenosylcobinamide phosphate(1-)  (intracellular)
   Genes: BN419_1344